AGORA2 Selenomonas ruminantium subsp ruminantium ATCC 12561: Histidine metabolism
Organism: Selenomonas ruminantium subsp ruminantium ATCC 12561
11 reactions and 12 genes.

reaction | equation | compartment | EC | gene rule | PMID
ATPPRT: ATP phosphoribosyltransferase | ATP + 5-Phospho-alpha-D-ribose 1-diphosphate -> Diphosphate + 1-(5-Phosphoribosyl)-ATP | cytosol | 2.4.2.17 | G598_RS0109160 or (unknown gene and G598_RS0109150) | -
PRATPP: phosphoribosyl-ATP pyrophosphatase | H2O + 1-(5-Phosphoribosyl)-ATP -> H+ + Diphosphate + 1-(5-Phosphoribosyl)-AMP | cytosol | 3.6.1.31 | G598_RS0104895 and G598_RS0104895 | -
PRAMPC: phosphoribosyl-AMP cyclohydrolase | H2O + 1-(5-Phosphoribosyl)-AMP -> 1-(5-Phosphoribosyl)-5-[(5-phosphoribosylamino)methylideneamino]imidazole-4-carboxamide | cytosol | 3.5.4.19 | G598_RS0104895 and G598_RS0104895 | -
PRMICI: 1-(5-phosphoribosyl)-5-[(5-phosphoribosylamino)methylideneamino)imidazole-4-carboxamide isomerase | 1-(5-Phosphoribosyl)-5-[(5-phosphoribosylamino)methylideneamino]imidazole-4-carboxamide <-> 5-[(5-phospho-1-deoxyribulos-1-ylamino)methylideneamino]-1-(5-phosphoribosyl)imidazole-4-carboxamide | cytosol | 5.3.1.16 | G598_RS0109185 | -
IG3PS: Imidazole-glycerol-3-phosphate synthase | L-glutamine + 5-[(5-phospho-1-deoxyribulos-1-ylamino)methylideneamino]-1-(5-phosphoribosyl)imidazole-4-carboxamide -> 5-Amino-1-(5-Phospho-D-ribosyl)imidazole-4-carboxamide + D-erythro-1-(Imidazol-4-yl)glycerol 3-phosphate + L-glutamate + H+ | cytosol | 2.4.2.- | G598_RS0104890 and G598_RS0109180 | -
IGPDH: imidazoleglycerol-phosphate dehydratase | D-erythro-1-(Imidazol-4-yl)glycerol 3-phosphate -> H2O + 3-(Imidazol-4-yl)-2-oxopropyl phosphate | cytosol | 4.2.1.19 | G598_RS0109175 | -
HSTPTr: Histidinol-phosphate aminotransferase (EC 2.6.1.9) | 2-Oxoglutarate + L-Histidinol phosphate <-> L-glutamate + 3-(Imidazol-4-yl)-2-oxopropyl phosphate | cytosol | 2.6.1.9 | G598_RS0109170 and unknown gene | -
HISTP: histidinol-phosphatase | H2O + L-Histidinol phosphate -> L-Histidinol + phosphate | cytosol | 3.1.3.15 | G598_RS0113305 or G598_RS0112195 | -
HISTDOX: L-histidinol:NAD+ oxidoreductase | L-Histidinol + NAD+ <-> H+ + L-Histidinal + NADH | cytosol | - | G598_RS0109165 | -
HISTLOX: L-histidinal:NAD+ oxidoreductase | H2O + L-Histidinal + NAD+ -> 2 H+ + L-histidine + NADH | cytosol | - | G598_RS0109165 | -
INHINDH: iad[c] amidohydrolase | H2O + Indole-3-acetamide -> indole-3-acetate + Ammonium | cytosol | 3.5.1.4 | G598_RS0100045 | -

Genes: G598_RS0109160, G598_RS0109150, G598_RS0109165, G598_RS0113305, G598_RS0112195, G598_RS0109170, G598_RS0104890, G598_RS0109180, G598_RS0109175, G598_RS0100045, G598_RS0104895, G598_RS0109185